SRR9220542.asm1 (Gibbons-Lab/2021_microbiome_course_data): Alternate Carbon source
Organism: an organism or community that the file does not name
3 reactions and 4 genes.
The model file names no subsystems; reactions are grouped by the subsystem or pathway that their identifiers have in BiGG, VMH, KEGG or MetaCyc, so a group may be only a fragment of its pathway.

- D Galactosamine C6H13NO5 [periplasm] + Phosphoenolpyruvate [cytosol] → D Galactosamine 6 phosphate C6H14NO8P [cytosol] + Pyruvate [cytosol]. D Galactosamine transport via PEPPyr  periplasm, encoded by k141_60_77 and k141_60_78 and k141_82_38.
- D Galactosamine 6 phosphate C6H14NO8P + H2O → Ammonium + D-Tagatose 6-phosphate in the cytosol. N Acetyl D Galactosamine 6 phosphate isomerase (EC 5.3.1.-), encoded by k141_60_76.
- H2O + Raffinose → D-Fructose + Melibiose in the periplasm. Raffinose hydrolase (EC 3.2.1.26), no gene assigned.